Biosynthesis of amino acids - Tomitella fengzijianii
KEGG pathway toy01230
Organism: Tomitella fengzijianii (Prokaryotes > Bacteria > Actinomycetota > Tomitella)
Genes are placed on KEGG's reference pathway by orthology. The organism may not use every step.
Class: Pathway map

This map presents a modular architecture of the biosynthesis pathways of twenty amino acids, which may be viewed as consisting of the core part and its extensions. The core part is the KEGG module for conversion of three-carbon compounds from glyceraldehyde-3P to pyruvate, together with the pathways around serine and glycine. This KEGG module is the most conserved one in the KEGG MODULE database and is found in almost all the completely sequenced genomes. The extensions are the pathways containing the reaction modules RM001, RM033, RM032, and RM002 for biosynthesis of branched-chain amino acids (left) and basic amino acids (bottom), and the pathways for biosynthesis of histidine and aromatic amino acids (top right). It is interesting to note that the so-called essential amino acids that cannot be synthesized in human and other organisms generally appear in these extensions. Furthermore, the bottom extension of basic amino acids appears to be most divergent containing multiple pathways for lysine biosynthesis and multiple gene sets for arginine biosynthesis.

Valine/isoleucine biosynthesis, pyruvate => valine / 2-oxobutanoate => isoleucine (module M00019, complete in this genome):
1. Pyruvate => (S)-2-Acetolactate. (S)-2-Acetolactate + CO2 <=> 2 Pyruvate (R00226, EC 2.2.1.6). Catalysed by acetolactate synthase I/II/III large subunit: FO059_10945; acetolactate synthase I/III small subunit: ilvN (FO059_10940).
2. (S)-2-Acetolactate <=> 3-Hydroxy-3-methyl-2-oxobutanoic acid (R05071, EC 1.1.1.86). Catalysed by ketol-acid reductoisomerase: ilvC (FO059_10935).
3. 3-Hydroxy-3-methyl-2-oxobutanoic acid => (R)-2,3-Dihydroxy-3-methylbutanoate. (R)-2,3-Dihydroxy-3-methylbutanoate + NADP+ <=> 3-Hydroxy-3-methyl-2-oxobutanoic acid + NADPH + H+ (R04440, EC 1.1.1.86). Catalysed by ketol-acid reductoisomerase: ilvC.
- Alternative to steps 2-3: (S)-2-Acetolactate => (R)-2,3-Dihydroxy-3-methylbutanoate. (R)-2,3-Dihydroxy-3-methylbutanoate + NADP+ <=> (S)-2-Acetolactate + NADPH + H+ (R04439, EC 1.1.1.86). Catalysed by ketol-acid reductoisomerase: ilvC.
4. (R)-2,3-Dihydroxy-3-methylbutanoate => 3-Methyl-2-oxobutanoic acid. (R)-2,3-Dihydroxy-3-methylbutanoate <=> 3-Methyl-2-oxobutanoic acid + H2O (R04441, EC 4.2.1.9). Catalysed by dihydroxy-acid dehydratase: ilvD (FO059_10955), ilvD (FO059_15980).
5. 3-Methyl-2-oxobutanoic acid <=> L-Valine. L-Valine + 2-Oxoglutarate <=> 3-Methyl-2-oxobutanoic acid + L-Glutamate (R01214, EC 2.6.1.42). Catalysed by branched-chain amino acid aminotransferase: FO059_12040.
6. New starting compound: 2-Oxobutanoate => (S)-2-Aceto-2-hydroxybutanoate. Pyruvate + 2-Oxobutanoate <=> (S)-2-Aceto-2-hydroxybutanoate + CO2 (R08648, EC 2.2.1.6). Catalysed by acetolactate synthase I/II/III large subunit: FO059_10945; acetolactate synthase I/III small subunit: ilvN.
7. (S)-2-Aceto-2-hydroxybutanoate <=> (R)-3-Hydroxy-3-methyl-2-oxopentanoate (R05069, EC 1.1.1.86). Catalysed by ketol-acid reductoisomerase: ilvC.
8. (R)-3-Hydroxy-3-methyl-2-oxopentanoate => (R)-2,3-Dihydroxy-3-methylpentanoate. (R)-2,3-Dihydroxy-3-methylpentanoate + NADP+ <=> (R)-3-Hydroxy-3-methyl-2-oxopentanoate + NADPH + H+ (R05068, EC 1.1.1.86). Catalysed by ketol-acid reductoisomerase: ilvC.
9. (R)-2,3-Dihydroxy-3-methylpentanoate => (S)-3-Methyl-2-oxopentanoic acid. (R)-2,3-Dihydroxy-3-methylpentanoate <=> (S)-3-Methyl-2-oxopentanoic acid + H2O (R05070, EC 4.2.1.9). Catalysed by dihydroxy-acid dehydratase: ilvD.
10. (S)-3-Methyl-2-oxopentanoic acid <=> L-Isoleucine. L-Isoleucine + 2-Oxoglutarate <=> (S)-3-Methyl-2-oxopentanoic acid + L-Glutamate (R02199, EC 2.6.1.42). Catalysed by branched-chain amino acid aminotransferase: FO059_12040.

Lysine biosynthesis, succinyl-DAP pathway, aspartate => lysine (module M00016, complete in this genome):
1. L-Aspartate => 4-Phospho-L-aspartate. ATP + L-Aspartate <=> ADP + 4-Phospho-L-aspartate (R00480, EC 2.7.2.4). Catalysed by aspartate kinase: FO059_02550.
2. 4-Phospho-L-aspartate => L-Aspartate 4-semialdehyde. L-Aspartate 4-semialdehyde + Orthophosphate + NADP+ <=> 4-Phospho-L-aspartate + NADPH + H+ (R02291, EC 1.2.1.11). Catalysed by aspartate-semialdehyde dehydrogenase: FO059_02555.
3. L-Aspartate 4-semialdehyde => (2S,4S)-4-Hydroxy-2,3,4,5-tetrahydrodipicolinate. L-Aspartate 4-semialdehyde + Pyruvate <=> (2S,4S)-4-Hydroxy-2,3,4,5-tetrahydrodipicolinate + H2O (R10147, EC 4.3.3.7). Catalysed by 4-hydroxy-tetrahydrodipicolinate synthase: dapA (FO059_01000), dapA (FO059_10375).
4. (2S,4S)-4-Hydroxy-2,3,4,5-tetrahydrodipicolinate => 2,3,4,5-Tetrahydrodipicolinate. 2,3,4,5-Tetrahydrodipicolinate + NAD+ + H2O <=> (2S,4S)-4-Hydroxy-2,3,4,5-tetrahydrodipicolinate + NADH + H+ (R04198, EC 1.17.1.8). Catalysed by 4-hydroxy-tetrahydrodipicolinate reductase: FO059_10400. Alternatively: 2,3,4,5-Tetrahydrodipicolinate + NADP+ + H2O <=> (2S,4S)-4-Hydroxy-2,3,4,5-tetrahydrodipicolinate + NADPH + H+ (R04199, EC 1.17.1.8). Catalysed by 4-hydroxy-tetrahydrodipicolinate reductase: FO059_10400.
5. 2,3,4,5-Tetrahydrodipicolinate => N-Succinyl-2-L-amino-6-oxoheptanedioate. Succinyl-CoA + 2,3,4,5-Tetrahydrodipicolinate + H2O <=> CoA + N-Succinyl-2-L-amino-6-oxoheptanedioate (R04365, EC 2.3.1.117). Catalysed by 2,3,4,5-tetrahydropyridine-2,6-dicarboxylate N-succinyltransferase: dapD (FO059_07660).
6. N-Succinyl-2-L-amino-6-oxoheptanedioate => N-Succinyl-LL-2,6-diaminoheptanedioate. N-Succinyl-LL-2,6-diaminoheptanedioate + 2-Oxoglutarate <=> N-Succinyl-2-L-amino-6-oxoheptanedioate + L-Glutamate (R04475, EC 2.6.1.17). Catalysed by acetylornithine/N-succinyldiaminopimelate aminotransferase: FO059_11240; N-succinyldiaminopimelate aminotransferase: FO059_05895.
7. N-Succinyl-LL-2,6-diaminoheptanedioate => LL-2,6-Diaminoheptanedioate. N-Succinyl-LL-2,6-diaminoheptanedioate + H2O <=> Succinate + LL-2,6-Diaminoheptanedioate (R02734, EC 3.5.1.18). Catalysed by succinyl-diaminopimelate desuccinylase: FO059_07665.
8. LL-2,6-Diaminoheptanedioate <=> meso-2,6-Diaminoheptanedioate (R02735, EC 5.1.1.7). Catalysed by diaminopimelate epimerase: FO059_10240.
9. meso-2,6-Diaminoheptanedioate => L-Lysine. meso-2,6-Diaminoheptanedioate <=> L-Lysine + CO2 (R00451, EC 4.1.1.20). Catalysed by diaminopimelate decarboxylase: lysA (FO059_08015).

Methionine biosynthesis, aspartate => homoserine => methionine (module M00017, complete in this genome):
1. L-Aspartate => 4-Phospho-L-aspartate. Reaction R00480 (FO059_02550), as in step 1 of module M00016.
2. 4-Phospho-L-aspartate => L-Aspartate 4-semialdehyde. Reaction R02291 (FO059_02555), as in step 2 of module M00016.
3. L-Aspartate 4-semialdehyde => L-Homoserine. L-Homoserine + NAD+ <=> L-Aspartate 4-semialdehyde + NADH + H+ (R01773, EC 1.1.1.3). Catalysed by homoserine dehydrogenase: FO059_08020. Alternatively: L-Homoserine + NADP+ <=> L-Aspartate 4-semialdehyde + NADPH + H+ (R01775, EC 1.1.1.3). Catalysed by homoserine dehydrogenase: FO059_08020.
4. L-Homoserine => O-Succinyl-L-homoserine. Succinyl-CoA + L-Homoserine <=> CoA + O-Succinyl-L-homoserine (R01777, EC 2.3.1.46). Catalysed by homoserine O-acetyltransferase/O-succinyltransferase: FO059_04465; homoserine O-succinyltransferase/O-acetyltransferase: metA (FO059_02540).
5. O-Succinyl-L-homoserine => L-Cystathionine. O-Succinyl-L-homoserine + L-Cysteine <=> L-Cystathionine + Succinate (R03260, EC 2.5.1.48). Catalysed by cystathionine gamma-synthase: FO059_06860.
6. From the product of step 3: L-Homoserine => O-Phospho-L-homoserine. ATP + L-Homoserine <=> ADP + O-Phospho-L-homoserine (R01771, EC 2.7.1.39). Catalysed by homoserine kinase: FO059_08030.
7. O-Phospho-L-homoserine => L-Cystathionine. Reaction R13363. No gene is listed for this step.
8. L-Cystathionine => L-Homocysteine. L-Cystathionine + H2O <=> L-Homocysteine + Ammonia + Pyruvate (R01286, EC 4.4.1.13). Catalysed by cysteine-S-conjugate beta-lyase: FO059_09365.
9. L-Homocysteine => L-Methionine. 5-Methyltetrahydrofolate + L-Homocysteine <=> Tetrahydrofolate + L-Methionine (R00946, EC 2.1.1.13). Catalysed by 5-methyltetrahydrofolate--homocysteine methyltransferase: metH (FO059_08685). Alternatively: 5-Methyltetrahydropteroyltri-L-glutamate + L-Homocysteine <=> Tetrahydropteroyltri-L-glutamate + L-Methionine (R04405, EC 2.1.1.14). Catalysed by 5-methyltetrahydropteroyltriglutamate--homocysteine methyltransferase: metE (FO059_05700), metE (FO059_14400).

Histidine biosynthesis, PRPP => histidine (module M00026, complete in this genome):
1. 5-Phospho-alpha-D-ribose 1-diphosphate => 1-(5-Phospho-D-ribosyl)-ATP. 1-(5-Phospho-D-ribosyl)-ATP + Diphosphate <=> ATP + 5-Phospho-alpha-D-ribose 1-diphosphate (R01071, EC 2.4.2.17). Catalysed by ATP phosphoribosyltransferase: FO059_08675.
2. 1-(5-Phospho-D-ribosyl)-ATP => Phosphoribosyl-AMP. 1-(5-Phospho-D-ribosyl)-ATP + H2O <=> Phosphoribosyl-AMP + Diphosphate (R04035, EC 3.6.1.31). Catalysed by phosphoribosyl-ATP pyrophosphohydrolase: FO059_08680.
3. Phosphoribosyl-AMP => 5-(5-Phospho-D-ribosylaminoformimino)-1-(5-phosphoribosyl)-imidazole-4-carboxamide. Phosphoribosyl-AMP + H2O <=> 5-(5-Phospho-D-ribosylaminoformimino)-1-(5-phosphoribosyl)-imidazole-4-carboxamide (R04037, EC 3.5.4.19). Catalysed by phosphoribosyl-AMP cyclohydrolase: hisI (FO059_11515).
4. 5-(5-Phospho-D-ribosylaminoformimino)-1-(5-phosphoribosyl)-imidazole-4-carboxamide <=> N-(5'-Phospho-D-1'-ribulosylformimino)-5-amino-1-(5''-phospho-D-ribosyl)-4-imidazolecarboxamide (R04640, EC 5.3.1.16). Catalysed by phosphoribosyl isomerase A: priA (FO059_11530).
5. N-(5'-Phospho-D-1'-ribulosylformimino)-5-amino-1-(5''-phospho-D-ribosyl)-4-imidazolecarboxamide => D-erythro-1-(Imidazol-4-yl)glycerol 3-phosphate. N-(5'-Phospho-D-1'-ribulosylformimino)-5-amino-1-(5''-phospho-D-ribosyl)-4-imidazolecarboxamide + L-Glutamine <=> D-erythro-1-(Imidazol-4-yl)glycerol 3-phosphate + 1-(5'-Phosphoribosyl)-5-amino-4-imidazolecarboxamide + L-Glutamate (R04558, EC 4.3.2.10). Catalysed by imidazole glycerol-phosphate synthase subunit HisF: hisF (FO059_11520); imidazole glycerol-phosphate synthase subunit HisH: hisH (FO059_11540).
6. D-erythro-1-(Imidazol-4-yl)glycerol 3-phosphate => 3-(Imidazol-4-yl)-2-oxopropyl phosphate. D-erythro-1-(Imidazol-4-yl)glycerol 3-phosphate <=> 3-(Imidazol-4-yl)-2-oxopropyl phosphate + H2O (R03457, EC 4.2.1.19). Catalysed by imidazoleglycerol-phosphate dehydratase: hisB (FO059_11545).
7. 3-(Imidazol-4-yl)-2-oxopropyl phosphate => L-Histidinol phosphate. L-Histidinol phosphate + 2-Oxoglutarate <=> 3-(Imidazol-4-yl)-2-oxopropyl phosphate + L-Glutamate (R03243, EC 2.6.1.9). Catalysed by histidinol-phosphate aminotransferase: hisC (FO059_02305), FO059_11550.
8. L-Histidinol phosphate => L-Histidinol. L-Histidinol phosphate + H2O <=> L-Histidinol + Orthophosphate (R03013, EC 3.1.3.15). Catalysed by histidinol-phosphatase: hisN (FO059_13570).
9. L-Histidinol => L-Histidinal. L-Histidinol + NAD+ <=> L-Histidinal + NADH + H+ (R03012, EC 1.1.1.23). Catalysed by histidinol dehydrogenase: hisD (FO059_11555).
10. L-Histidinal => L-Histidine. L-Histidinal + H2O + NAD+ <=> L-Histidine + NADH + H+ (R01163, EC 1.1.1.23). Catalysed by histidinol dehydrogenase: hisD.

Shikimate pathway, phosphoenolpyruvate + erythrose-4P => chorismate (module M00022, complete in this genome):
1. Phosphoenolpyruvate + D-Erythrose 4-phosphate => 2-Dehydro-3-deoxy-D-arabino-heptonate 7-phosphate. Phosphoenolpyruvate + D-Erythrose 4-phosphate + H2O <=> 2-Dehydro-3-deoxy-D-arabino-heptonate 7-phosphate + Orthophosphate (R01826, EC 2.5.1.54). Catalysed by 3-deoxy-7-phosphoheptulonate synthase: FO059_07035, FO059_11885.
2. 2-Dehydro-3-deoxy-D-arabino-heptonate 7-phosphate => 3-Dehydroquinate. 2-Dehydro-3-deoxy-D-arabino-heptonate 7-phosphate <=> 3-Dehydroquinate + Orthophosphate (R03083, EC 4.2.3.4). Catalysed by 3-dehydroquinate synthase: FO059_09205.
3. 3-Dehydroquinate => 3-Dehydroshikimate. 3-Dehydroquinate <=> 3-Dehydroshikimate + H2O (R03084, EC 4.2.1.10). Catalysed by 3-dehydroquinate dehydratase II: aroQ (FO059_09200).
4. 3-Dehydroshikimate => Shikimate. Shikimate + NADP+ <=> 3-Dehydroshikimate + NADPH + H+ (R02413, EC 1.1.1.25). Catalysed by shikimate dehydrogenase: FO059_15930.
5. Shikimate => Shikimate 3-phosphate. ATP + Shikimate <=> ADP + Shikimate 3-phosphate (R02412, EC 2.7.1.71). Catalysed by shikimate kinase: FO059_09210.
6. Shikimate 3-phosphate => 5-O-(1-Carboxyvinyl)-3-phosphoshikimate. Phosphoenolpyruvate + Shikimate 3-phosphate <=> Orthophosphate + 5-O-(1-Carboxyvinyl)-3-phosphoshikimate (R03460, EC 2.5.1.19). Catalysed by 3-phosphoshikimate 1-carboxyvinyltransferase: aroA (FO059_13825).
7. 5-O-(1-Carboxyvinyl)-3-phosphoshikimate => Chorismate. 5-O-(1-Carboxyvinyl)-3-phosphoshikimate <=> Chorismate + Orthophosphate (R01714, EC 4.2.3.5). Catalysed by chorismate synthase: aroC (FO059_09215).

Glycolysis, core module involving three-carbon compounds (module M00002, complete in this genome):
1. Glycerone phosphate <=> D-Glyceraldehyde 3-phosphate. D-Glyceraldehyde 3-phosphate <=> Glycerone phosphate (R01015, EC 5.3.1.1). Catalysed by triosephosphate isomerase (TIM): FO059_09030.
2. D-Glyceraldehyde 3-phosphate <=> 3-Phospho-D-glyceroyl phosphate. D-Glyceraldehyde 3-phosphate + Orthophosphate + NAD+ <=> 3-Phospho-D-glyceroyl phosphate + NADH + H+ (R01061, EC 1.2.1.12). Catalysed by glyceraldehyde 3-phosphate dehydrogenase (phosphorylating): gap (FO059_09040).
3. 3-Phospho-D-glyceroyl phosphate <=> 3-Phospho-D-glycerate. ATP + 3-Phospho-D-glycerate <=> ADP + 3-Phospho-D-glyceroyl phosphate (R01512, EC 2.7.2.3). Catalysed by phosphoglycerate kinase: FO059_09035.
4. 3-Phospho-D-glycerate <=> 2-Phospho-D-glycerate. 2-Phospho-D-glycerate <=> 3-Phospho-D-glycerate (R01518, EC 5.4.2.11). Catalysed by 2,3-bisphosphoglycerate-dependent phosphoglycerate mutase: FO059_14300.
5. 2-Phospho-D-glycerate <=> Phosphoenolpyruvate. 2-Phospho-D-glycerate <=> Phosphoenolpyruvate + H2O (R00658, EC 4.2.1.11). Catalysed by enolase 1/2/3: FO059_06795.
6. Phosphoenolpyruvate => Pyruvate. ATP + Pyruvate <=> ADP + Phosphoenolpyruvate (R00200, EC 2.7.1.40). Catalysed by pyruvate kinase: pyk (FO059_11450).

Ornithine biosynthesis, glutamate => ornithine (module M00028, complete in this genome):
1. L-Glutamate => N-Acetyl-L-glutamate. Acetyl-CoA + L-Glutamate <=> CoA + N-Acetyl-L-glutamate (R00259, EC 2.3.1.1). Catalysed by amino-acid N-acetyltransferase: FO059_10355; glutamate N-acetyltransferase / amino-acid N-acetyltransferase: argJ (FO059_11250); N-acetylglutamate synthase: FO059_14880.
2. N-Acetyl-L-glutamate => N-Acetyl-L-glutamate 5-phosphate. ATP + N-Acetyl-L-glutamate <=> ADP + N-Acetyl-L-glutamate 5-phosphate (R02649, EC 2.7.2.8). Catalysed by acetylglutamate kinase: argB (FO059_11245).
3. N-Acetyl-L-glutamate 5-phosphate => N-Acetyl-L-glutamate 5-semialdehyde. N-Acetyl-L-glutamate 5-semialdehyde + Orthophosphate + NADP+ <=> N-Acetyl-L-glutamate 5-phosphate + NADPH + H+ (R03443, EC 1.2.1.38). Catalysed by N-acetyl-gamma-glutamyl-phosphate reductase: FO059_11255.
4. N-Acetyl-L-glutamate 5-semialdehyde => N-Acetylornithine. N-Acetylornithine + 2-Oxoglutarate <=> N-Acetyl-L-glutamate 5-semialdehyde + L-Glutamate (R02283, EC 2.6.1.11). Catalysed by acetylornithine/N-succinyldiaminopimelate aminotransferase: FO059_11240.
5. N-Acetylornithine => L-Ornithine. N-Acetylornithine + L-Glutamate <=> L-Ornithine + N-Acetyl-L-glutamate (R02282, EC 2.3.1.35). Catalysed by glutamate N-acetyltransferase / amino-acid N-acetyltransferase: argJ.

Pentose phosphate pathway, non-oxidative phase, fructose-6P => ribose-5P (module M00007, complete in this genome):
1. D-Fructose 6-phosphate + D-Glyceraldehyde 3-phosphate <=> D-Erythrose 4-phosphate + D-Xylulose 5-phosphate (R01067, EC 2.2.1.1). Catalysed by transketolase: FO059_08975.
2. D-Erythrose 4-phosphate + D-Fructose 6-phosphate <=> Sedoheptulose 7-phosphate + D-Glyceraldehyde 3-phosphate. Sedoheptulose 7-phosphate + D-Glyceraldehyde 3-phosphate <=> D-Erythrose 4-phosphate + D-Fructose 6-phosphate (R08575, EC 2.2.1.2). Catalysed by transaldolase: tal (FO059_08980).
3. Sedoheptulose 7-phosphate + D-Glyceraldehyde 3-phosphate <=> D-Ribose 5-phosphate + D-Xylulose 5-phosphate (R01641, EC 2.2.1.1). Catalysed by transketolase: FO059_08975.
4. D-Xylulose 5-phosphate <=> D-Ribulose 5-phosphate. D-Ribulose 5-phosphate <=> D-Xylulose 5-phosphate (R01529, EC 5.1.3.1). Catalysed by ribulose-phosphate 3-epimerase: rpe (FO059_09090).
5. D-Ribulose 5-phosphate <=> D-Ribose 5-phosphate. D-Ribose 5-phosphate <=> D-Ribulose 5-phosphate (R01056, EC 5.3.1.6). Catalysed by ribose 5-phosphate isomerase B: FO059_13025.

Serine biosynthesis, glycerate-3P => serine (module M00020, complete in this genome):
1. 3-Phospho-D-glycerate <=> 3-Phosphonooxypyruvate. 3-Phospho-D-glycerate + NAD+ <=> 3-Phosphonooxypyruvate + NADH + H+ (R01513, EC 1.1.1.95). Catalysed by D-3-phosphoglycerate dehydrogenase / 2-oxoglutarate reductase: FO059_10925.
2. 3-Phosphonooxypyruvate <=> O-Phospho-L-serine. O-Phospho-L-serine + 2-Oxoglutarate <=> 3-Phosphonooxypyruvate + L-Glutamate (R04173, EC 2.6.1.52). Catalysed by phosphoserine aminotransferase: FO059_06090.
3. O-Phospho-L-serine => L-Serine. O-Phospho-L-serine + H2O <=> L-Serine + Orthophosphate (R00582, EC 3.1.3.3). Catalysed by phosphoserine phosphatase: serB (FO059_13410).

Citrate cycle, first carbon oxidation, oxaloacetate => 2-oxoglutarate (module M00010, complete in this genome):
1. Oxaloacetate + Acetyl-CoA => Citrate. Citrate + CoA <=> Acetyl-CoA + H2O + Oxaloacetate (R00351, EC 2.3.3.1, 2.3.3.5). Catalysed by citrate synthase: FO059_06095, FO059_06100, FO059_17175; 2-methylcitrate synthase: FO059_05710.
2. Citrate => Isocitrate. Citrate <=> cis-Aconitate + H2O (R01325, EC 4.2.1.3). Catalysed by aconitate hydratase A / 2-methylisocitrate dehydratase: FO059_00985, FO059_04560, acnA (FO059_08880). Then: Isocitrate <=> cis-Aconitate + H2O (R01900, EC 4.2.1.3). Catalysed by aconitate hydratase A / 2-methylisocitrate dehydratase: FO059_00985, FO059_04560, acnA. Alternatively: Citrate <=> Isocitrate (R01324, EC 4.2.1.3). Catalysed by aconitate hydratase A / 2-methylisocitrate dehydratase: FO059_00985, FO059_04560, acnA.
3. Isocitrate => 2-Oxoglutarate. Isocitrate + NADP+ <=> Oxalosuccinate + NADPH + H+ (R01899, EC 1.1.1.42). Catalysed by isocitrate dehydrogenase: FO059_04480. Then: Oxalosuccinate <=> 2-Oxoglutarate + CO2 (R00268, EC 1.1.1.42). Catalysed by isocitrate dehydrogenase: FO059_04480. Alternatively: Isocitrate + NADP+ <=> 2-Oxoglutarate + CO2 + NADPH + H+ (R00267, EC 1.1.1.42). Catalysed by isocitrate dehydrogenase: FO059_04480.

Proline biosynthesis, glutamate => proline (module M00015, complete in this genome):
1. L-Glutamate => L-Glutamyl 5-phosphate. ATP + L-Glutamate <=> ADP + L-Glutamyl 5-phosphate (R00239, EC 2.7.2.11). Catalysed by glutamate 5-kinase: FO059_12870.
2. L-Glutamyl 5-phosphate => L-Glutamate 5-semialdehyde. L-Glutamate 5-semialdehyde + Orthophosphate + NADP+ <=> L-Glutamyl 5-phosphate + NADPH + H+ (R03313, EC 1.2.1.41). Catalysed by glutamate-5-semialdehyde dehydrogenase: FO059_12830.
3. L-Glutamate 5-semialdehyde => (S)-1-Pyrroline-5-carboxylate. L-Glutamate 5-semialdehyde <=> (S)-1-Pyrroline-5-carboxylate + H2O (R03314). Non-enzymatic.
4. (S)-1-Pyrroline-5-carboxylate => L-Proline. L-Proline + NADP+ <=> (S)-1-Pyrroline-5-carboxylate + NADPH + H+ (R01251, EC 1.5.1.2). Catalysed by pyrroline-5-carboxylate reductase: proC (FO059_14260).

Arginine biosynthesis, ornithine => arginine (module M00844, complete in this genome):
1. Carbamoyl phosphate + L-Ornithine => L-Citrulline. Carbamoyl phosphate + L-Ornithine <=> Orthophosphate + L-Citrulline (R01398, EC 2.1.3.3). Catalysed by ornithine carbamoyltransferase: argF (FO059_11235).
2. L-Citrulline + L-Aspartate => N-(L-Arginino)succinate. ATP + L-Citrulline + L-Aspartate <=> AMP + Diphosphate + N-(L-Arginino)succinate (R01954, EC 6.3.4.5). Catalysed by argininosuccinate synthase: FO059_11225.
3. N-(L-Arginino)succinate => L-Arginine + Fumarate. N-(L-Arginino)succinate <=> Fumarate + L-Arginine (R01086, EC 4.3.2.1). Catalysed by argininosuccinate lyase: argH (FO059_11220).

Tryptophan biosynthesis, chorismate => tryptophan (module M00023, partly present):
1. Chorismate => Anthranilate. Chorismate + Ammonia <=> Anthranilate + Pyruvate + H2O (R00985, EC 4.1.3.27). Catalysed by anthranilate synthase component I: FO059_11485. Alternatively: Chorismate + L-Glutamine <=> Anthranilate + Pyruvate + L-Glutamate (R00986, EC 4.1.3.27). Catalysed by anthranilate synthase component I: FO059_11485.
2. Anthranilate => N-(5-Phospho-D-ribosyl)anthranilate. N-(5-Phospho-D-ribosyl)anthranilate + Diphosphate <=> Anthranilate + 5-Phospho-alpha-D-ribose 1-diphosphate (R01073, EC 2.4.2.18). Catalysed by anthranilate phosphoribosyltransferase: trpD (FO059_11960).
3. N-(5-Phospho-D-ribosyl)anthranilate <=> 1-(2-Carboxyphenylamino)-1-deoxy-D-ribulose 5-phosphate (R03509, EC 5.3.1.24). Catalysed by phosphoribosyl isomerase A: priA.
4. 1-(2-Carboxyphenylamino)-1-deoxy-D-ribulose 5-phosphate => Indoleglycerol phosphate. 1-(2-Carboxyphenylamino)-1-deoxy-D-ribulose 5-phosphate <=> Indoleglycerol phosphate + CO2 + H2O (R03508, EC 4.1.1.48). Catalysed by indole-3-glycerol phosphate synthase: trpC (FO059_11475).
5. Indoleglycerol phosphate => L-Tryptophan. L-Serine + Indoleglycerol phosphate <=> L-Tryptophan + D-Glyceraldehyde 3-phosphate + H2O (R02722, EC 4.2.1.20). Catalysed by tryptophan synthase alpha chain: FO059_11465; tryptophan synthase beta chain: trpB (FO059_11470).

Phenylalanine biosynthesis, chorismate => phenylpyruvate => phenylalanine (module M00024, partly present):
1. Chorismate <=> Prephenate (R01715, EC 5.4.99.5). Catalysed by chorismate mutase: FO059_06325.
2. Prephenate => Phenylpyruvate. Prephenate <=> Phenylpyruvate + H2O + CO2 (R01373, EC 4.2.1.51). Catalysed by prephenate dehydratase: pheA (FO059_01975).
3. Phenylpyruvate => L-Phenylalanine. L-Phenylalanine + 2-Oxoglutarate <=> Phenylpyruvate + L-Glutamate (R00694, EC 2.6.1.9). Catalysed by histidinol-phosphate aminotransferase: hisC, FO059_11550.

Tyrosine biosynthesis, chorismate => HPP => tyrosine (module M00025, partly present):
1. Chorismate => Prephenate. Reaction R01715 (FO059_06325), as in step 1 of module M00024.
2. Prephenate => 3-(4-Hydroxyphenyl)pyruvate. Prephenate + NAD+ <=> 3-(4-Hydroxyphenyl)pyruvate + CO2 + NADH + H+ (R01728, EC 1.3.1.12). Catalysed by prephenate dehydrogenase: FO059_02340.
3. 3-(4-Hydroxyphenyl)pyruvate => L-Tyrosine. L-Tyrosine + 2-Oxoglutarate <=> 3-(4-Hydroxyphenyl)pyruvate + L-Glutamate (R00734, EC 2.6.1.9). Catalysed by histidinol-phosphate aminotransferase: hisC, FO059_11550.

Isoleucine biosynthesis, pyruvate => 2-oxobutanoate (module M00535, partly present):
1. Pyruvate => (R)-2-Methylmalate. Reaction R07399. No gene is listed for this step.
2. (R)-2-Methylmalate => 2-Methylmaleate. (R)-2-Methylmalate <=> 2-Methylmaleate + H2O (R03896, EC 4.2.1.35). Catalysed by 3-isopropylmalate/(R)-2-methylmalate dehydratase large subunit: leuC (FO059_10885); 3-isopropylmalate/(R)-2-methylmalate dehydratase small subunit: leuD (FO059_10880).
3. 2-Methylmaleate => D-erythro-3-Methylmalate. 2-Methylmaleate + H2O <=> D-erythro-3-Methylmalate (R03898, EC 4.2.1.35). Catalysed by 3-isopropylmalate/(R)-2-methylmalate dehydratase large subunit: leuC; 3-isopropylmalate/(R)-2-methylmalate dehydratase small subunit: leuD.
4. D-erythro-3-Methylmalate => 2-Oxobutanoate. 2-Oxobutanoate + CO2 + NADH + H+ <=> D-erythro-3-Methylmalate + NAD+ (R00994, EC 1.1.1.85). Catalysed by 3-isopropylmalate dehydrogenase: FO059_10920.

Formaldehyde assimilation, ribulose monophosphate pathway (module M00345, partly present):
1. D-Ribulose 5-phosphate + Formaldehyde <=> D-arabino-Hex-3-ulose 6-phosphate. Reaction R05338. No gene is listed for this step.
2. D-arabino-Hex-3-ulose 6-phosphate <=> D-Fructose 6-phosphate. Reaction R05339. No gene is listed for this step.
3. D-Fructose 6-phosphate <=> D-Fructose 1,6-bisphosphate. ATP + D-Fructose 6-phosphate <=> ADP + D-Fructose 1,6-bisphosphate (R00756, EC 2.7.1.11). Catalysed by ATP-dependent phosphofructokinase / diphosphate-dependent phosphofructokinase: FO059_10975.
4. D-Fructose 1,6-bisphosphate <=> D-Glyceraldehyde 3-phosphate. D-Fructose 1,6-bisphosphate <=> Glycerone phosphate + D-Glyceraldehyde 3-phosphate (R01068, EC 4.1.2.13). Catalysed by fructose-bisphosphate aldolase, class II: fbaA (FO059_15340).

Further reactions:
- L-2-Amino-6-oxoheptanedioate => meso-2,6-Diaminoheptanedioate. meso-2,6-Diaminoheptanedioate + NADP+ + H2O <=> L-2-Amino-6-oxoheptanedioate + Ammonia + NADPH + H+ (R02755, EC 1.4.1.16). Catalysed by diaminopimelate dehydrogenase: FO059_12740.
- L-Threonine => 2-Oxobutanoate. L-Threonine <=> 2-Oxobutanoate + Ammonia (R00996, EC 4.3.1.19). Catalysed by threonine dehydratase: ilvA (FO059_11690), FO059_13170.
- L-Methionine => S-Adenosyl-L-methionine. Orthophosphate + Diphosphate + S-Adenosyl-L-methionine <=> ATP + L-Methionine + H2O (R00177, EC 2.5.1.6). Catalysed by S-adenosylmethionine synthetase: FO059_09115.
- S-Adenosyl-L-homocysteine => S-Ribosyl-L-homocysteine. S-Adenosyl-L-homocysteine + H2O <=> S-Ribosyl-L-homocysteine + Adenine (R00194, EC 3.2.2.9). Catalysed by adenosylhomocysteine nucleosidase: FO059_13470.
- O-Phospho-L-homoserine => L-Threonine. O-Phospho-L-homoserine + H2O <=> L-Threonine + Orthophosphate (R01466, EC 4.2.3.1). Catalysed by threonine synthase: FO059_08025.
- L-Arogenate => L-Phenylalanine. L-Arogenate <=> L-Phenylalanine + H2O + CO2 (R00691, EC 4.2.1.51). Catalysed by prephenate dehydratase: pheA.
- L-Serine => O-Acetyl-L-serine. L-Serine + Acetyl-CoA <=> O-Acetyl-L-serine + CoA (R00586, EC 2.3.1.30). Catalysed by serine O-acetyltransferase: cysE (FO059_01690).
- L-Serine + L-Homocysteine => L-Cystathionine. L-Serine + L-Homocysteine <=> L-Cystathionine + H2O (R01290, EC 4.2.1.22). Catalysed by cystathionine beta-synthase: FO059_06855.
- D-Ribose 5-phosphate => 5-Phospho-alpha-D-ribose 1-diphosphate. ATP + D-Ribose 5-phosphate <=> AMP + 5-Phospho-alpha-D-ribose 1-diphosphate (R01049, EC 2.7.6.1). Catalysed by ribose-phosphate pyrophosphokinase: FO059_06680.
- L-Aspartate 4-semialdehyde => L-2,4-Diaminobutanoate. L-Glutamate + L-Aspartate 4-semialdehyde <=> 2-Oxoglutarate + L-2,4-Diaminobutanoate (R06977, EC 2.6.1.76). Catalysed by diaminobutyrate-2-oxoglutarate transaminase: ectB (FO059_12850).
- Pyruvate => Oxaloacetate. ATP + Pyruvate + HCO3- <=> ADP + Orthophosphate + Oxaloacetate (R00344, EC 6.4.1.1). Catalysed by pyruvate carboxylase: FO059_00290, FO059_10810.
- 3-Methyl-2-oxobutanoic acid => alpha-Isopropylmalate. alpha-Isopropylmalate + CoA <=> Acetyl-CoA + 3-Methyl-2-oxobutanoic acid + H2O (R01213, EC 2.3.3.13). Catalysed by 2-isopropylmalate synthase: leuA (FO059_02530).
- alpha-Isopropylmalate => (2R,3S)-3-Isopropylmalate. (2R,3S)-3-Isopropylmalate <=> alpha-Isopropylmalate (R10170, EC 4.2.1.33). Catalysed by 3-isopropylmalate/(R)-2-methylmalate dehydratase large subunit: leuC; 3-isopropylmalate/(R)-2-methylmalate dehydratase small subunit: leuD.
- (2R,3S)-3-Isopropylmalate => 4-Methyl-2-oxopentanoate. (2R,3S)-3-Isopropylmalate + NAD+ <=> 4-Methyl-2-oxopentanoate + CO2 + NADH + H+ (R10052, EC 1.1.1.85). Catalysed by 3-isopropylmalate dehydrogenase: FO059_10920.
- L-Aspartate => L-Asparagine. ATP + L-Aspartate + L-Glutamine + H2O <=> AMP + Diphosphate + L-Asparagine + L-Glutamate (R00578, EC 6.3.5.4). Catalysed by asparagine synthase (glutamine-hydrolysing): asnB (FO059_12005).
- L-Glutamate => L-Glutamine. ATP + L-Glutamate + Ammonia <=> ADP + Orthophosphate + L-Glutamine (R00253, EC 6.3.1.2). Catalysed by glutamine synthetase: glnA (FO059_12090), glnA (FO059_12130).
- L-Glutamine => L-Glutamate. 2 L-Glutamate + NADP+ <=> L-Glutamine + 2-Oxoglutarate + NADPH + H+ (R00114, EC 1.4.1.13). Catalysed by glutamate synthase (NADPH) large chain: gltB (FO059_01700); glutamate synthase (NADPH) small chain: FO059_01705.
- Glycine <=> L-Serine. 5,10-Methylenetetrahydrofolate + Glycine + H2O <=> Tetrahydrofolate + L-Serine (R00945, EC 2.1.2.1). Catalysed by glycine hydroxymethyltransferase: FO059_07075.
- L-Serine => Pyruvate. L-Serine <=> Pyruvate + Ammonia (R00220, EC 4.3.1.19). Catalysed by threonine dehydratase: ilvA, FO059_13170.
- 2-Oxoglutarate <=> L-Glutamate. L-Alanine + 2-Oxoglutarate <=> Pyruvate + L-Glutamate (R00258, EC 2.6.1.2). Catalysed by alanine-synthesizing transaminase: FO059_15520.
- (S)-1-Pyrroline-5-carboxylate => L-Proline. L-Proline + NAD+ <=> (S)-1-Pyrroline-5-carboxylate + NADH + H+ (R01248, EC 1.5.1.2). Catalysed by pyrroline-5-carboxylate reductase: proC.
- L-Histidinol => L-Histidine. L-Histidinol + 2 NAD+ + H2O <=> L-Histidine + 2 NADH + 2 H+ (R01158, EC 1.1.1.23). Catalysed by histidinol dehydrogenase: hisD.
- L-Leucine <=> 4-Methyl-2-oxopentanoate. L-Leucine + 2-Oxoglutarate <=> 4-Methyl-2-oxopentanoate + L-Glutamate (R01090, EC 2.6.1.42). Catalysed by branched-chain amino acid aminotransferase: FO059_12040.

Modules complete in this genome:
- Lysine biosynthesis, DAP dehydrogenase pathway, aspartate => lysine (M00526)
- Valine/isoleucine biosynthesis, pyruvate => valine / 2-oxobutanoate => isoleucine (M00019)
- Serine biosynthesis, glycerate-3P => serine (M00020)
- Cysteine biosynthesis, serine => cysteine (M00021)
- Shikimate pathway, phosphoenolpyruvate + erythrose-4P => chorismate (M00022)
- Histidine biosynthesis, PRPP => histidine (M00026)
- Ornithine biosynthesis, glutamate => ornithine (M00028)
- Ectoine biosynthesis, aspartate => ectoine (M00033)
- Citrate cycle, first carbon oxidation, oxaloacetate => 2-oxoglutarate (M00010)
- Glycolysis, core module involving three-carbon compounds (M00002)
- PRPP biosynthesis, ribose-5P => PRPP (M00005)
- Pentose phosphate pathway, non-oxidative phase, fructose-6P => ribose-5P (M00007)
- Proline biosynthesis, glutamate => proline (M00015)
- Lysine biosynthesis, succinyl-DAP pathway, aspartate => lysine (M00016)
- Methionine biosynthesis, aspartate => homoserine => methionine (M00017)
- Threonine biosynthesis, aspartate => homoserine => threonine (M00018)
- Isoleucine biosynthesis, threonine => 2-oxobutanoate => isoleucine (M00570)
- Leucine biosynthesis, 2-oxoisovalerate => 2-oxoisocaproate (M00432)
- Arginine biosynthesis, ornithine => arginine (M00844)
